BiGGr 562_17622: Nucleotide Metabolism
Organism: Escherichia coli (genome 562.17622)
9 reactions and 9 genes.
The model file names no subsystems; reactions are grouped by the subsystem or pathway that their identifiers have in BiGG, VMH, KEGG or MetaCyc, so a group may be only a fragment of its pathway.

1. cytidine kinase (GTP)
   cytidine + GTP(4-) → cytidine 5'-monophosphate(2-) + GDP(3-) + hydron  (cytosol)
   Genes: EPDCJKAB_01705
   Rhea 28162

2. deoxyuridine phosphorylase
   2'-deoxyuridine + phosphate ⇌ 2-deoxy-alpha-D-ribose 1-phosphate(2-) + uracil  (cytosol)
   Genes: EPDCJKAB_03938 or EPDCJKAB_03936
   Rhea 22824

3. purine-nucleoside phosphorylase (Deoxyadenosine)
   2'-deoxyadenosine + phosphate ⇌ 2-deoxy-alpha-D-ribose 1-phosphate(2-) + adenine  (cytosol)
   Genes: EPDCJKAB_03936
   Rhea 27742

4. uridine kinase (ATP:Uridine)
   ATP(4-) + uridine → ADP(3-) + hydron + uridine 5'-monophosphate(2-)  (cytosol)
   Genes: EPDCJKAB_01705
   Rhea 16825

5. Nucleoside triphosphate pyrophosphorylase (gtp)
   GTP(4-) + H2O → guanosine 5'-monophosphate(2-) + hydron + diphosphate(3-)  (cytosol)
   Genes: EPDCJKAB_03816 or EPDCJKAB_01067
   Rhea 29391

6. ADPribose diphosphatase
   ADP-D-ribose(2-) + H2O → adenosine 5'-monophosphate(2-) + 2 hydron + D-ribofuranose 5-phosphate(2-)  (cytosol)
   Genes: EPDCJKAB_00327 or EPDCJKAB_00680
   Rhea 10412

7. Nucleoside triphosphate pyrophosphorylase (itp)
   H2O + ITP(4-) → hydron + IMP(2-) + diphosphate(3-)  (cytosol)
   Genes: EPDCJKAB_00878
   Rhea 29399

8. Nucleoside triphosphate pyrophosphorylase (xtp)
   H2O + XTP(4-) → hydron + diphosphate(3-) + 5'-xanthylate(2-)  (cytosol)
   Genes: EPDCJKAB_00878
   Rhea 28610

9. pyridoxamine kinase
   ATP(4-) + pyridoxaminium(1+) → ADP(3-) + hydron + pyridoxamine 5'-phosphate(1-)  (cytosol)
   Genes: EPDCJKAB_01370
   Rhea 25104

Genes: EPDCJKAB_01705, EPDCJKAB_03938, EPDCJKAB_03936, EPDCJKAB_03816, EPDCJKAB_01067, EPDCJKAB_00327, EPDCJKAB_00680, EPDCJKAB_00878, EPDCJKAB_01370